gluconeogenesis I in an organism or community that the file does not name
Subsystem of bin_009 (David-Lee86/min-com-choc), a genome-scale metabolic model of an organism or community that the file does not name. It holds 13 reactions and 12 genes.

reaction | equation | compartment | EC | gene rule | PMID
2PGADEHYDRAT-RXN: 2-Phospho-D-glycerate hydro-lyase | 2-phospho-D-glycerate ⇌ phosphoenolpyruvate + H2O | cytosol | - | (bin_009_contig12_80883_81464_+) or (bin_009_contig12_80188_80793_+) | -
PEPSYNTH-RXN: ATP:pyruvate,water phosphotransferase | H2O + pyruvate + ATP ⇌ 2 H+ + phosphate + phosphoenolpyruvate + AMP | cytosol | - | - | -
PEPCARBOXYKIN-RXN: ATP:oxaloacetate carboxy-lyase (transphosphorylating) | oxaloacetate + ATP ⇌ CO2 + phosphoenolpyruvate + ADP | cytosol | - | bin_009_contig11_12591_14180_- | -
MALATE-DEH-RXN: (S)-malate:NAD+ oxidoreductase | (S)-malate + NAD+ ⇌ oxaloacetate + NADH + H+ | cytosol | - | - | -
MALIC-NADP-RXN: (S)-Malate:NADP+ oxidoreductase(oxaloacetate-decarboxylating) | (S)-malate + NADP+ → pyruvate + CO2 + NADPH | cytosol | - | - | -
1.1.1.39-RXN: (S)-Malate:NADP+ oxidoreductase(oxaloacetate-decarboxylating) | (S)-malate + NAD+ → pyruvate + CO2 + NADH | cytosol | - | - | -
F16BDEPHOS-RXN: D-fructose 1,6-diphosphatase | β-D-fructofuranose 1,6-bisphosphate + H2O → β-D-fructofuranose 6-phosphate + phosphate | cytosol | - | bin_009_contig15_282085_283086_+ | -
PGLUCISOM-RXN: beta-D-Glucose 6-phosphate ketol-isomerase | α-D-glucose 6-phosphate ⇌ β-D-fructofuranose 6-phosphate | cytosol | - | bin_009_contig3_28293_31148_+ | -
F16ALDOLASE-RXN: 1,6-Diphosphofructose aldolase | β-D-fructofuranose 1,6-bisphosphate ⇌ glycerone phosphate + D-glyceraldehyde 3-phosphate | cytosol | - | (bin_009_contig20_79535_79807_+) or (bin_009_contig20_79734_80189_+) | -
TRIOSEPISOMERIZATION-RXN: D-Glyceraldehyde-3-phosphate ketol-isomerase | D-glyceraldehyde 3-phosphate ⇌ glycerone phosphate | cytosol | - | bin_009_contig7_36227_36982_+ | -
GAPOXNPHOSPHN-RXN: D-Glyceraldehyde-3-phosphate:NAD+ oxidoreductase(phosphorylating) | D-glyceraldehyde 3-phosphate + phosphate + NAD+ ⇌ H+ + 3-phospho-D-glyceroyl phosphate + NADH | cytosol | - | bin_009_contig4_49213_50235_- | -
PHOSGLYPHOS-RXN: ATP:3-phospho-D-glycerate 1-phosphotransferase | 3-phospho-D-glycerate + ATP ⇌ 3-phospho-D-glyceroyl phosphate + ADP | cytosol | - | bin_009_contig4_47990_49213_- | -
3PGAREARR-RXN: 2-Phospho-D-glycerate 2,3-phosphomutase | 2-phospho-D-glycerate ⇌ 3-phospho-D-glycerate | cytosol | - | (bin_009_contig12_198128_199090_+) or (bin_009_contig12_197554_198063_+) | -